Cardiolipin Biosynthesis CL(a-13:0/i-24:0/i-21:0/i-15:0) (SMP0049078, PW049986)

Organism: Homo sapiens
Category: Disease

Summary:
Cardiolipin (CL) is an important component of the inner mitochondrial membrane where it constitutes about 20% of the total lipid composition. It is essential for the optimal function of numerous enzymes that are involved in mitochondrial energy metabolism. (Wikipedia) Cardiolipin biosynthesis occurs mainly in the mitochondria, but there also exists an alternative synthesis route for CDP-diacylglycerol that takes place in the endoplasmic reticulum. This second route may supplement this pathway. All membrane-localized enzymes are coloured dark green in the image. First, dihydroxyacetone phosphate (or glycerone phosphate) from glycolysis is used by the cytosolic enzyme glycerol-3-phosphate dehydrogenase [NAD(+)] to synthesize sn-glycerol 3-phosphate. Second, the mitochondrial outer membrane enzyme glycerol-3-phosphate acyltransferase esterifies an acyl-group to the sn-1 position of sn-glycerol 3-phosphate to form 1-acyl-sn-glycerol 3-phosphate (lysophosphatidic acid or LPA). Third, the enzyme 1-acyl-sn-glycerol-3-phosphate acyltransferase converts LPA into phosphatidic acid (PA or 1,2-diacyl-sn-glycerol 3-phosphate) by esterifying an acyl-group to the sn-2 position of the glycerol backbone. PA is then transferred to the inner mitochondrial membrane to continue cardiolipin synthesis. Fourth, magnesium-dependent phosphatidate cytidylyltransferase catalyzes the conversion of PA into CDP-diacylglycerol. Fifth, CDP-diacylglycerol--glycerol-3-phosphate 3-phosphatidyltransferase synthesizes phosphatidylglycerophosphate (PGP). Sixth, phosphatidylglycerophosphatase and protein-tyrosine phosphatase dephosphorylates PGP to form phosphatidylglycerol (PG). Last, cardiolipin synthase catalyzes the synthesis of cardiolipin by transferring a phosphatidyl group from a second CDP-diacylglycerol to PG. It requires a divalent metal cation cofactor. Newly synthesized cardiolipins undergo remodeling, a process carried out by the enzyme tafazzin. A mutated tafazzin gene disrupts this post-synthetic remodeling and causes Barth syndrome (BTHS), an X-linked human disease (PMID: 16973164). BTHS patients seem to lack acyl specificity and consequently, many potential cardiolipin species can exist (PMID: 16226238).

Reactions:
1. NADH + Dihydroxyacetone phosphate + Hydrogen Ion => NAD + Glycerol 3-phosphate; catalyst: Glycerol-3-phosphate dehydrogenase [NAD(+)], cytoplasmic (GPD1)
2. Anteisotridecanoyl-CoA + Glycerol 3-phosphate => Coenzyme A + LPA(a-13:0/0:0); catalyst: Glycerol-3-phosphate acyltransferase 1, mitochondrial (GPAM)
3. Isotetracosanoyl-CoA + LPA(a-13:0/0:0) => Coenzyme A + PA(a-13:0/i-24:0); catalyst: 1-acyl-sn-glycerol-3-phosphate acyltransferase epsilon (AGPAT5)
4. PA(a-13:0/i-24:0) + Cytidine triphosphate => CDP-DG(a-13:0/i-24:0) + Pyrophosphate; catalyst: Phosphatidate cytidylyltransferase 2 (CDS2); EC 2.7.7.41
5. CDP-DG(a-13:0/i-24:0) + Glycerol 3-phosphate => Cytidine monophosphate + PGP(a-13:0/i-24:0); catalyst: CDP-diacylglycerol--glycerol-3-phosphate 3-phosphatidyltransferase, mitochondrial (PGS1); EC 2.7.8.5
6. Water + PGP(a-13:0/i-24:0) => PG(a-13:0/i-24:0) + Phosphate; catalyst: Phosphatidylglycerophosphatase and protein-tyrosine phosphatase 1 (PTPMT1)
7. CDP-DG(i-21:0/i-15:0) + PG(a-13:0/i-24:0) => Cytidine monophosphate + CL(a-13:0/i-24:0/i-21:0/i-15:0); catalyst: Cardiolipin synthase (CRLS1)

Linked pathways:
Glycolysis via Dihydroxyacetone phosphate

Proteins:
Phosphatidate cytidylyltransferase 2 (CDS2, O95674); Cardiolipin synthase (CRLS1, Q9UJA2); CDP-diacylglycerol--glycerol-3-phosphate 3-phosphatidyltransferase, mitochondrial (PGS1, Q32NB8); Glycerol-3-phosphate acyltransferase 1, mitochondrial (GPAM, Q9HCL2); Glycerol-3-phosphate dehydrogenase [NAD(+)], cytoplasmic (GPD1, P21695); Phosphatidylglycerophosphatase and protein-tyrosine phosphatase 1 (PTPMT1, Q8WUK0); 1-acyl-sn-glycerol-3-phosphate acyltransferase epsilon (AGPAT5, Q9NUQ2)

Metabolites:
Anteisotridecanoyl-CoA; CDP-DG(a-13:0/i-24:0); CDP-DG(i-21:0/i-15:0); CL(a-13:0/i-24:0/i-21:0/i-15:0); Coenzyme A; Cytidine monophosphate; Cytidine triphosphate; Dihydroxyacetone phosphate; Glycerol 3-phosphate; Hydrogen Ion; Isotetracosanoyl-CoA; LPA(a-13:0/0:0); NAD; NADH; PA(a-13:0/i-24:0); PG(a-13:0/i-24:0); PGP(a-13:0/i-24:0); Phosphate; Pyrophosphate; Water

References:
PMID 16678169, PMID 21173190, PMID 22409430, PMID 18238778, PMID 16460752, PMID 24549054, PMID 7772607, PMID 14702039, PMID 17974005